# Oxidative phosphorylation - Streptomyces sp. CLI2509
KEGG pathway stcl00190
Organism: Streptomyces sp. CLI2509 (Prokaryotes > Bacteria > Actinomycetota > Streptomyces)
The steps and any description are KEGG's general ones. This genome's genes are matched to them by orthology.
Only part of this genome's gene assignments is listed here.
Class: Metabolism > Energy metabolism

[Reactions]
Ubiquinone + NADH + H+ => Ubiquinol + NAD+. Ubiquinone + NADH + H+ + 4 H+ <=> Ubiquinol + NAD+ + 4 H+ (R11945, EC 7.1.1.2). Catalysed by NADH-quinone oxidoreductase subunit D: CAC01_13115; NADH-quinone oxidoreductase subunit F: CAC01_12155.

[Modules complete in this genome]
NADH:quinone oxidoreductase, prokaryotes (M00144)
